iPC815 (BioModels BIOMD0000001082): Ascorbate and aldarate metabolism
Organism: an unnamed organism
4 reactions and 4 genes.
The model assigns no subsystems; reactions are grouped by the KEGG pathway of their KEGG reaction, so a group may be only a fragment of its pathway.

reaction | equation | compartment | EC | gene rule | PMID
3-keto-L-gulonate kinase | 3-Dehydro-L-gulonate + ATP => 3-keto-L-gulonate-6-phosphate + ADP + H+ | cytosol | 2.7.1.53 | lyx | -
3-keto-L-gulonate kinase | 3-Dehydro-L-gulonate + ATP => 3-keto-L-gulonate-6-phosphate + ADP + H+ | cytosol | 2.7.1.53 | cpdB | -
L-ribulose-phosphate 4-epimerase | L-Ribulose 5-phosphate <=> D-Xylulose 5-phosphate | cytosol | 5.1.3.4 | araD | -
UDPglucose 6-dehydrogenase | H2O + 2 NAD+ + UDPglucose => 3 H+ + 2 NADH + UDP-D-glucuronate | cytosol | 1.1.1.22 | YPO2174 | -